# Cardiolipin Biosynthesis CL(18:0/18:3(9Z,12Z,15Z)/18:3(9Z,12Z,15Z)/20:1(11Z)) (SMP0081463, PW082479)

Organism: Arabidopsis thaliana
Category: Metabolic

## Description
Cardiolipin (CL) is an important component of the inner mitochondrial membrane, and it is essential for the optimal function of numerous enzymes that are involved in mitochondrial energy metabolism (Wikipedia). Cardiolipin biosynthesis occurs mainly in the mitochondria. All membrane-localized enzymes are coloured dark green in the image. First, dihydroxyacetone phosphate (or glycerone phosphate) from glycolysis is used by the chloroplastic enzyme glycerol-3-phosphate dehydrogenase [NAD(+)] to synthesize sn-glycerol 3-phosphate. Second, the mitochondrial enzyme glycerol-3-phosphate acyltransferase esterifies an acyl-group to the sn-1 position of sn-glycerol 3-phosphate to form 1-acyl-sn-glycerol 3-phosphate (lysophosphatidic acid or LPA). Third, the enzyme 1-acyl-sn-glycerol-3-phosphate acyltransferase converts LPA into phosphatidic acid (PA or 1,2-diacyl-sn-glycerol 3-phosphate) by esterifying an acyl-group to the sn-2 position of the glycerol backbone. PA is then transferred to the inner mitochondrial membrane to continue cardiolipin synthesis. Fourth, magnesium-dependent phosphatidate cytidylyltransferase catalyzes the conversion of PA into CDP-diacylglycerol. Fifth, CDP-diacylglycerol--glycerol-3-phosphate 3-phosphatidyltransferase synthesizes phosphatidylglycerophosphate (PGP). Sixth, phosphatidylglycerophosphatase and protein-tyrosine phosphatase dephosphorylates PGP to form phosphatidylglycerol (PG). Last, cardiolipin synthase catalyzes the synthesis of cardiolipin by transferring a phosphatidyl group from a second CDP-diacylglycerol to PG. It requires a divalent metal cation cofactor.

## Proteins
Cardiolipin synthase (CMP-forming), mitochondrial (CLS, Q93YW7); Phosphatidate cytidylyltransferase 1 (CDS1, O04928); 1-acyl-sn-glycerol-3-phosphate acyltransferase 3 (LPAT3, Q9SYC8); Putative dual specificity protein phosphatase DSP8 (AT2G35680, Q9ZQP1); glycerol-3-phosphate acyltransferase 1 (GPAT1, Q9SHJ5); CDP-diacylglycerol--glycerol-3-phosphate 3-phosphatidyltransferase 1, chloroplastic (PGP1, O80952); Glycerol-3-phosphate dehydrogenase [NAD(+)] 1, chloroplastic (DHAPRD, Q9SCX9)

## Metabolites
CDP-DG(18:0/18:3(9Z,12Z,15Z)); CDP-DG(18:3(9Z,12Z,15Z)/20:1(11Z)); CL(18:0/18:3(9Z,12Z,15Z)/18:3(9Z,12Z,15Z)/20:1(11Z)); Coenzyme A; Cytidine monophosphate; Cytidine triphosphate; Dihydroxyacetone phosphate; Glycerol 3-phosphate; Hydrogen Ion; LPA(18:0/0:0); NAD; NADH; PA(18:0/18:3(9Z,12Z,15Z)); PG(18:0/18:3(9Z,12Z,15Z)); PGP(18:0/18:3(9Z,12Z,15Z)); Phosphate; Pyrophosphate; Stearoyl-CoA; Water; alpha-Linolenoyl-CoA

## Steps
1. NADH + Dihydroxyacetone phosphate + Hydrogen Ion => NAD + Glycerol 3-phosphate; catalyst: Glycerol-3-phosphate dehydrogenase [NAD(+)], chloroplastic (DHAPRD)
2. Stearoyl-CoA + Glycerol 3-phosphate => Coenzyme A + LPA(18:0/0:0); catalyst: glycerol-3-phosphate acyltransferase 1 (GPAT1)
3. LPA(18:0/0:0) + alpha-Linolenoyl-CoA => PA(18:0/18:3(9Z,12Z,15Z)) + Coenzyme A; catalyst: 1-acyl-sn-glycerol-3-phosphate acyltransferase 3 (LPAT3)
4. Transport: PA(18:0/18:3(9Z,12Z,15Z)) [Mitochondrial Outer Membrane] => PA(18:0/18:3(9Z,12Z,15Z)) [Mitochondrial Inner Membrane]
5. PA(18:0/18:3(9Z,12Z,15Z)) + Cytidine triphosphate => CDP-DG(18:0/18:3(9Z,12Z,15Z)) + Pyrophosphate; catalyst: Phosphatidate cytidylyltransferase 1 (CDS1); EC 2.7.7.41
6. CDP-DG(18:0/18:3(9Z,12Z,15Z)) + Glycerol 3-phosphate => Cytidine monophosphate + PGP(18:0/18:3(9Z,12Z,15Z)); catalyst: CDP-diacylglycerol--glycerol-3-phosphate 3-phosphatidyltransferase 1, chloroplastic (PGP1); EC 2.7.8.5
7. Water + PGP(18:0/18:3(9Z,12Z,15Z)) => Phosphate + PG(18:0/18:3(9Z,12Z,15Z)); catalyst: Putative dual specificity protein phosphatase DSP8 (AT2G35680)
8. CDP-DG(18:3(9Z,12Z,15Z)/20:1(11Z)) + PG(18:0/18:3(9Z,12Z,15Z)) => Cytidine monophosphate + CL(18:0/18:3(9Z,12Z,15Z)/18:3(9Z,12Z,15Z)/20:1(11Z)); catalyst: Cardiolipin synthase (CMP-forming), mitochondrial (CLS)

## Linked pathways
Glycolysis via Dihydroxyacetone phosphate